AGORA2 Pseudomonas stutzeri DSM 10701: Folate metabolism
Organism: Pseudomonas stutzeri DSM 10701
24 reactions and 20 genes.
Reactions are grouped by the subsystem they have in other AGORA2 strains.

reaction | equation | compartment | EC | gene rule | PMID
4-amino-4-deoxychorismate synthase | chorismate + L-glutamine -> 4-amino-4-deoxychorismate + L-glutamate | cytoplasm | 2.6.1.85 | 1123519.7.2216_22.peg or 1123519.7.686_21.peg | -
4-aminobenzoate synthase | 4-amino-4-deoxychorismate -> 4-Aminobenzoate + H+ + Pyruvate | cytoplasm | 4.1.3.38 | 1123519.7.2571.peg | -
dihydropteroate synthase | 2-Amino-4-hydroxy-6-hydroxymethyl-7,8-dihydropteridine + 4-Aminobenzoate -> Dihydropteroate + H2O | cytoplasm | 2.5.1.15 | PSJM300_RS15440 | -
dihydrofolate synthase | ATP + Dihydropteroate + L-glutamate -> ADP + 7,8-Dihydrofolate + H+ + phosphate | cytoplasm | 6.3.2.12 | 1123519.7.1421_11_19.peg | -
dihydrofolate reductase | 7,8-Dihydrofolate + NADP+ <-> Folate + NADPH | cytoplasm | 1.5.1.3 | PSJM300_RS15105 or PSJM300_RS18415 | -
Dihydrofolate Reductase | 7,8-Dihydrofolate + H+ + NADPH <-> NADP+ + 5,6,7,8-Tetrahydrofolate | cytoplasm | 1.5.1.3 | 1123519.7.3685_12.peg | -
TetrahydrofolateL-glutamate gamma-ligase (ADP-forming) | ATP + L-glutamate + 5,6,7,8-Tetrahydrofolate -> ADP + H+ + phosphate + Tetrahydrofolyl-[Glu](2) | cytoplasm | 6.3.2.17 | 1123519.7.1421_11_19.peg | -
dihydropteroate synthase | 2-Amino-4-hydroxy-6-hydroxymethyl-7,8-dihydropteridine diphosphate + 4-Aminobenzoate -> Dihydropteroate + Diphosphate | cytoplasm | 2.5.1.15 | 1123519.7.3093.peg | -
Folylpolyglutamate Synthetase (10Fthf) | 10-Formyltetrahydrofolate + ATP + 4 L-glutamate -> 10-formyltetrahydrofolate-[Glu](5) + ADP + 3 H2O + H+ + phosphate | cytoplasm | 6.3.2.17 | PSJM300_RS07050 and PSJM300_RS07050 | -
Meso-diaminopimelate D-dehydrogenase | meso-2,6-Diaminoheptanedioate + H2O + NADP+ <-> H+ + L-2-Amino-6-oxopimelate + NADPH + Ammonium | cytoplasm | 1.4.1.16 | 1123519.7.498.peg | -
Dihydroneopterin triphosphate pyrophosphatase | 7,8-dihydroneopterin 3-triphosphate(4-) + H2O -> Dihydroneopterin monophosphate + H+ + Diphosphate | cytoplasm | 3.6.1.- | - | -
Dihydroneopterin monophosphate dephosphorylase | Dihydroneopterin monophosphate + H2O -> Dihydroneopterin + phosphate | cytoplasm | 3.6.1.- | - | -
dihydroneopterin aldolase | Dihydroneopterin -> 2-Amino-4-hydroxy-6-hydroxymethyl-7,8-dihydropteridine + glycolaldehyde | cytoplasm | 4.1.2.25 | 1123519.7.591_7.peg | -
2-amino-4-hydroxy-6-hydroxymethyldihydropteridine diphosphokinase | 2-Amino-4-hydroxy-6-hydroxymethyl-7,8-dihydropteridine + ATP -> 2-Amino-4-hydroxy-6-hydroxymethyl-7,8-dihydropteridine diphosphate + AMP + H+ | cytoplasm | 2.7.6.3 | 1123519.7.3073.peg or 1123519.7.592.peg | -
Formiminotetrahydrofolate Cyclodeaminase (Ec 4.3.1.4) | 5-Formiminotetrahydrofolate + 2 H+ <-> 5,10-Methenyltetrahydrofolate + Ammonium | cytoplasm | 3.2.1.18 | PSJM300_RS02370 | -
Methenyltetrahydrofolate Cyclohydrolase | H2O + 5,10-Methenyltetrahydrofolate <-> 10-Formyltetrahydrofolate + H+ | cytoplasm | 3.5.4.9 | PSJM300_RS10960 and PSJM300_RS10960 | -
formyltetrahydrofolate deformylase | 10-Formyltetrahydrofolate + H2O -> Formate + H+ + 5,6,7,8-Tetrahydrofolate | cytoplasm | 3.5.1.10 | PSJM300_RS04465 | -
Methylenetetrahydrofolate Dehydrogenase (NADP) | 5,10-Methylenetetrahydrofolate + NADP+ <-> 5,10-Methenyltetrahydrofolate + NADPH | cytoplasm | 1.5.1.5 | PSJM300_RS10960 and PSJM300_RS10960 | -
5-Formethyltetrahydrofolate Cyclo-Ligase | 5-formyltetrahydrofolate(2-) + ATP -> ADP + 5,10-Methenyltetrahydrofolate + phosphate | cytoplasm | 6.3.3.2 | PSJM300_RS18270 | -
methylenetetrahydrofolate reductase NADPH2 | 5-Methyltetrahydrofolate + NADP+ <-> 2 H+ + 5,10-Methylenetetrahydrofolate + NADPH | cytoplasm | 1.5.1.20 | PSJM300_RS01730 | -
GTP 7, 8-8, 9-Dihydrolase | GTP + H2O -> Formamidopyrimidine nucleoside triphosphate | cytoplasm | 3.5.4.16 | PSJM300_RS11445 | -
Formamidopyrimidine Nucleoside Triphosphate 7, 8-8, 9-Dihydrolase | Formamidopyrimidine nucleoside triphosphate + H2O -> 2,5-Diaminopyrimidine nucleoside triphosphate + Formate + H+ | cytoplasm | 3.5.4.16 | PSJM300_RS11445 | -
GTP 7, 8-8, 9-Dihydrolase | 2,5-Diaminopyrimidine nucleoside triphosphate -> 2,5-Diamino-6-(5-triphosphoryl-3,4-trihydroxy-2-oxopentyl)- amino-4-oxopyrimidine | cytoplasm | 3.5.4.16 | PSJM300_RS11445 | -
2-Amino-4-Hydroxy-6- (Erythro-1, 2, 3-Trihydroxypropyl) Dihydropteridine Triphosphate 7, 8-8, 9-Dihydrolase | 7,8-dihydroneopterin 3-triphosphate(4-) + H2O -> 2,5-Diamino-6-(5-triphosphoryl-3,4-trihydroxy-2-oxopentyl)- amino-4-oxopyrimidine | cytoplasm | 3.5.4.16 | PSJM300_RS11445 | -

Genes: 1123519.7.2571.peg, 1123519.7.2216_22.peg, 1123519.7.686_21.peg, 1123519.7.498.peg, PSJM300_RS15105, PSJM300_RS18415, 1123519.7.3685_12.peg, 1123519.7.1421_11_19.peg, 1123519.7.591_7.peg, PSJM300_RS15440, 1123519.7.3093.peg, PSJM300_RS02370, PSJM300_RS07050, PSJM300_RS18270, PSJM300_RS04465, 1123519.7.3073.peg, 1123519.7.592.peg, PSJM300_RS01730, PSJM300_RS10960, PSJM300_RS11445